Psychrobacter_sp__A19_bc63__testmultiplegenomes_RAST_fbamodel_SEED_model (TheMEMOLab/SalmonMicrobialGenomeAtlas_SMGA): Glycerophospholipid metabolism
Organism: Psychrobacter sp.
6 reactions and 8 genes.
The model file names no subsystems; reactions are grouped by the subsystem or pathway that their identifiers have in BiGG, VMH, KEGG or MetaCyc, so a group may be only a fragment of its pathway.

1. sn-Glycero-3-phosphocholine glycerophosphohydrolase, EC 3.1.4.2, 3.1.4.46
   H2O + Glycerophosphocholine -> H+ + Glycerol-3-phosphate + Choline  (cytosol_0)
   Genes: Psychrobacter_sp._A19_bc63__testmultiplegenomes.RAST.CDS.1415 or Psychrobacter_sp._A19_bc63__testmultiplegenomes.RAST.CDS.2229

2. sn-Glycerol-3-phosphate:NADP+ 2-oxidoreductase, EC 1.1.1.94
   NADP + Glycerol-3-phosphate <-> NADPH + H+ + Glycerone-phosphate  (cytosol_0)
   Genes: Psychrobacter_sp._A19_bc63__testmultiplegenomes.RAST.CDS.2034

3. sn-Glycerol-3-phosphate:NAD+ 2-oxidoreductase, EC 1.1.1.8, 1.1.1.94
   NAD + Glycerol-3-phosphate <-> NADH + H+ + Glycerone-phosphate  (cytosol_0)
   Genes: Psychrobacter_sp._A19_bc63__testmultiplegenomes.RAST.CDS.2034

4. sn-Glycerol-3-phosphate:(acceptor) 2-oxidoreductase, EC 1.1.5.3, 1.1.99.5
   FAD + H+ + Glycerol-3-phosphate <-> Glycerone-phosphate + FADH2  (cytosol_0)
   Genes: Psychrobacter_sp._A19_bc63__testmultiplegenomes.RAST.CDS.3538 or Psychrobacter_sp._A19_bc63__testmultiplegenomes.RAST.CDS.3537

5. sn-Glycero-3-phosphoethanolamine glycerophosphohydrolase, EC 3.1.4.2, 3.1.4.46
   H2O + Glycerophosphoethanolamine -> H+ + Glycerol-3-phosphate + Aminoethanol  (cytosol_0)
   Genes: Psychrobacter_sp._A19_bc63__testmultiplegenomes.RAST.CDS.2229 or Psychrobacter_sp._A19_bc63__testmultiplegenomes.RAST.CDS.1415

6. ethanolamine ammonia lyase acetaldehyde forming, EC 4.3.1.7
   Aminoethanol -> NH3 + Acetaldehyde  (cytosol_0)
   Genes: Psychrobacter_sp._A19_bc63__testmultiplegenomes.RAST.CDS.1767 or (Psychrobacter_sp._A19_bc63__testmultiplegenomes.RAST.CDS.1765 or Psychrobacter_sp._A19_bc63__testmultiplegenomes.RAST.CDS.1766)